1659.4 (emmamglass/PATHGENN): Propanoate metabolism
Organism: Actinomyces israelii
5 reactions and 8 genes.
The model file names no subsystems; reactions are grouped by the subsystem or pathway that their identifiers have in BiGG, VMH, KEGG or MetaCyc, so a group may be only a fragment of its pathway.
Identifiers like air:NCTC12972_01371 are KEGG genes, often of other species, which seem to stand in for this genome's matching genes.

reaction | equation | compartment | EC | gene rule | PMID
rxn28091_c: ATP:propanoate phosphotransferase | Propionate + ATP ⇌ ADP + Propionyl phosphate | cytosol | 2.7.2.1, 2.7.2.15 | air:NCTC12972_01371 | -
rxn28107_c: PTAALT-RXN | Phosphate + Propionyl-CoA ⇌ Propionyl phosphate + CoA | cytosol | 2.3.1.-, 2.3.1.222, 2.3.1.8 | air:NCTC12972_01370 | -
rxn00741_c: 2-Hydroxybutyrate:NAD+ oxidoreductase | 2-Hydroxybutyrate + NAD ⇌ NADH + H+ + 2-Oxobutyrate | cytosol | 1.1.1.27 | air:NCTC12972_00591 | -
rxn14178_c: 2-oxobutanoate:ferredoxin 2-oxidoreductase (CoA-propanoylating) | CoA + 2-Oxobutyrate + 2 Oxidizedferredoxin ⇌ CO2 + H+ + Propionyl-CoA + 2 Reducedferredoxin | cytosol | 1.2.7.1, 1.2.7.2 | air:NCTC12972_00899 or air:NCTC12972_00900 or air:NCTC12972_00898 | -
rxn35425_c: 2-Oxobutanoate formate lyase | CoA + 2-Oxobutyrate ⇌ Formate + Propionyl-CoA | cytosol | 2.3.1.-, 2.3.1.54 | air:NCTC12972_00741 or air:NCTC12972_00742 | -